One subsystem of v1 (niazchebuet/mazie_CH), a genome-scale metabolic model of Zea mays: 1412 reactions and 258 genes (part 4 of 8).
The model file names no subsystems; reactions are grouped by the subsystem or pathway that their identifiers have in BiGG, VMH, KEGG or MetaCyc, so a group may be only a fragment of its pathway.

373. Transport of Isoliquiritigenin from B,c to M,c
   Isoliquiritigenin [ Bundle sheath cytosol] ⇌ Isoliquiritigenin [ Mesophyll cytosol]

374. Transport of Isoliquiritigenin from M,c to M,p
   Isoliquiritigenin [ Mesophyll cytosol] ⇌ Isoliquiritigenin [ Mesophyll plastid]

375. Transport of 4-Hydroxybutyryl-CoA from B,c to M,c
   4-Hydroxybutyryl-CoA [ Bundle sheath cytosol] ⇌ 4-Hydroxybutyryl-CoA [ Mesophyll cytosol]

376. Transport of 4-Hydroxybutyryl-CoA from M,c to M,p
   4-Hydroxybutyryl-CoA [ Mesophyll cytosol] ⇌ 4-Hydroxybutyryl-CoA [ Mesophyll plastid]

377. Transport of FORMYL-L-METHIONYL-PEPTIDE from B,c to M,c
   Formyl-L-Methionyl Peptide [ Bundle sheath cytosol] ⇌ Formyl-L-Methionyl Peptide [ Mesophyll cytosol]

378. Transport of FORMYL-L-METHIONYL-PEPTIDE from M,c to M,p
   Formyl-L-Methionyl Peptide [ Mesophyll cytosol] ⇌ Formyl-L-Methionyl Peptide [ Mesophyll plastid]

379. Transport of METHIONYL-PEPTIDE from M,c to B,c
   Methionyl Peptide [ Mesophyll cytosol] → Methionyl Peptide [ Bundle sheath cytosol]

380. Transport of METHIONYL-PEPTIDE from B,c to B,p
   Methionyl Peptide [ Bundle sheath cytosol] ⇌ Methionyl Peptide [ Bundle sheath plastid]

381. Transport of HYDROXY-METHYL-BUTENYL-DIP from B,c to M,c
   1-Hydroxy-2-Methyl-2-Butenyl 4-Diphosphate [ Bundle sheath cytosol] ⇌ 1-Hydroxy-2-Methyl-2-Butenyl 4-Diphosphate [ Mesophyll cytosol]

382. Transport of HYDROXY-METHYL-BUTENYL-DIP from M,c to M,p
   1-Hydroxy-2-Methyl-2-Butenyl 4-Diphosphate [ Mesophyll cytosol] ⇌ 1-Hydroxy-2-Methyl-2-Butenyl 4-Diphosphate [ Mesophyll plastid]

383. Transport of Perillyl-CoA from B,c to M,c
   Perillyl-CoA [ Bundle sheath cytosol] ⇌ Perillyl-CoA [ Mesophyll cytosol]

384. Transport of Perillyl-CoA from M,c to M,p
   Perillyl-CoA [ Mesophyll cytosol] ⇌ Perillyl-CoA [ Mesophyll plastid]

385. Transport of 2'-Hydroxygenistein from B,c to M,c
   2'-Hydroxygenistein [ Bundle sheath cytosol] ⇌ 2'-Hydroxygenistein [ Mesophyll cytosol]

386. Transport of 2'-Hydroxygenistein from M,c to M,p
   2'-Hydroxygenistein [ Mesophyll cytosol] ⇌ 2'-Hydroxygenistein [ Mesophyll plastid]

387. Transport of 2-Hydroxy-3-methylbenzalpyruvate from B,c to M,c
   2-Hydroxy-3-Methylbenzalpyruvate [ Bundle sheath cytosol] ⇌ 2-Hydroxy-3-Methylbenzalpyruvate [ Mesophyll cytosol]

388. Transport of 2-Hydroxy-3-methylbenzalpyruvate from M,c to M,p
   2-Hydroxy-3-Methylbenzalpyruvate [ Mesophyll cytosol] ⇌ 2-Hydroxy-3-Methylbenzalpyruvate [ Mesophyll plastid]

389. Transport of 3-Methylsalicylaldehyde from M,c to B,c
   3-Methylsalicylaldehyde [ Mesophyll cytosol] → 3-Methylsalicylaldehyde [ Bundle sheath cytosol]

390. Transport of 3-Methylsalicylaldehyde from B,c to B,p
   3-Methylsalicylaldehyde [ Bundle sheath cytosol] ⇌ 3-Methylsalicylaldehyde [ Bundle sheath plastid]

391. Transport of 3-Methylsalicylate from M,c to B,c
   3-Methylsalicylate [ Mesophyll cytosol] → 3-Methylsalicylate [ Bundle sheath cytosol]

392. Transport of Naphthyl-2-methylene-succinyl-CoA from B,c to M,c
   Naphthyl-2-Methylene-Succinyl-CoA [ Bundle sheath cytosol] ⇌ Naphthyl-2-Methylene-Succinyl-CoA [ Mesophyll cytosol]

393. Transport of Naphthyl-2-methylene-succinyl-CoA from M,c to M,p
   Naphthyl-2-Methylene-Succinyl-CoA [ Mesophyll cytosol] ⇌ Naphthyl-2-Methylene-Succinyl-CoA [ Mesophyll plastid]

394. Transport of 4a-Hydroxytetrahydrobiopterin from B,c to M,c
   4A-Hydroxytetrahydrobiopterin [ Bundle sheath cytosol] ⇌ 4A-Hydroxytetrahydrobiopterin [ Mesophyll cytosol]

395. Transport of 4a-Hydroxytetrahydrobiopterin from M,c to M,p
   4A-Hydroxytetrahydrobiopterin [ Mesophyll cytosol] ⇌ 4A-Hydroxytetrahydrobiopterin [ Mesophyll plastid]

396. Transport of Enzyme N6-(lipoyl)lysine from B,c to M,c
   Enzyme N6-(Lipoyl)Lysine [ Bundle sheath cytosol] ⇌ Enzyme N6-(Lipoyl)Lysine [ Mesophyll cytosol]

397. Transport of Enzyme N6-(lipoyl)lysine from M,c to M,m
   Enzyme N6-(Lipoyl)Lysine [ Mesophyll cytosol] ⇌ Enzyme N6-(Lipoyl)Lysine [ Mesophyll mitochondria]

398. Transport of Enzyme N6-(dihydrolipoyl)lysine from B,c to M,c
   Enzyme N6-(Dihydrolipoyl)Lysine [ Bundle sheath cytosol] ⇌ Enzyme N6-(Dihydrolipoyl)Lysine [ Mesophyll cytosol]

399. Transport of Enzyme N6-(dihydrolipoyl)lysine from M,c to M,m
   Enzyme N6-(Dihydrolipoyl)Lysine [ Mesophyll cytosol] ⇌ Enzyme N6-(Dihydrolipoyl)Lysine [ Mesophyll mitochondria]

400. Transport of Enzyme N6-(dihydrolipoyl)lysine from M,c to M,p
   Enzyme N6-(Dihydrolipoyl)Lysine [ Mesophyll cytosol] ⇌ Enzyme N6-(Dihydrolipoyl)Lysine [ Mesophyll plastid]

401. Transport of Protein N6-(lipoyl)lysine from B,c to M,c
   Protein N6-(Lipoyl)Lysine [ Bundle sheath cytosol] ⇌ Protein N6-(Lipoyl)Lysine [ Mesophyll cytosol]

402. Transport of Protein N6-(lipoyl)lysine from M,c to M,p
   Protein N6-(Lipoyl)Lysine [ Mesophyll cytosol] ⇌ Protein N6-(Lipoyl)Lysine [ Mesophyll plastid]

403. Transport of [Dihydrolipoyllysine-residue succinyltransferase] S-succinyldihydrolipoyllysine from B,c to M,c
   [Dihydrolipoyllysine-Residue Succinyltransferase] S-Succinyldihydrolipoyllysine [ Bundle sheath cytosol] ⇌ [Dihydrolipoyllysine-Residue Succinyltransferase] S-Succinyldihydrolipoyllysine [ Mesophyll cytosol]

404. Transport of [Dihydrolipoyllysine-residue succinyltransferase] S-succinyldihydrolipoyllysine from M,c to M,m
   [Dihydrolipoyllysine-Residue Succinyltransferase] S-Succinyldihydrolipoyllysine [ Mesophyll cytosol] ⇌ [Dihydrolipoyllysine-Residue Succinyltransferase] S-Succinyldihydrolipoyllysine [ Mesophyll mitochondria]

405. Transport of 2-Hexadecenoyl-ACPs from M,c to B,c
   2-Hexadecenoyl-Acps [ Mesophyll cytosol] ⇌ 2-Hexadecenoyl-Acps [ Bundle sheath cytosol]

406. Transport of 2-Hexadecenoyl-ACPs from B,c to B,p
   2-Hexadecenoyl-Acps [ Bundle sheath cytosol] ⇌ 2-Hexadecenoyl-Acps [ Bundle sheath plastid]

407. Transport of Chlorophyllide b from B,c to M,c
   Chlorophyllide B [ Bundle sheath cytosol] ⇌ Chlorophyllide B [ Mesophyll cytosol]

408. Transport of Chlorophyllide b from M,c to M,p
   Chlorophyllide B [ Mesophyll cytosol] ⇌ Chlorophyllide B [ Mesophyll plastid]

409. Transport of PLASTOQUINOL-1 from B,c to M,c
   Plastoquinol [ Bundle sheath cytosol] ⇌ Plastoquinol [ Mesophyll cytosol]

410. Transport of PLASTOQUINOL-1 from M,c to M,p
   Plastoquinol [ Mesophyll cytosol] ⇌ Plastoquinol [ Mesophyll plastid]

411. Transport of di-trans,poly-cis-Octaprenyl diphosphate from B,c to M,c
   Di-Trans,Poly-Cis-Octaprenyl Diphosphate [ Bundle sheath cytosol] ⇌ Di-Trans,Poly-Cis-Octaprenyl Diphosphate [ Mesophyll cytosol]

412. Transport of di-trans,poly-cis-Octaprenyl diphosphate from M,c to M,p
   Di-Trans,Poly-Cis-Octaprenyl Diphosphate [ Mesophyll cytosol] ⇌ Di-Trans,Poly-Cis-Octaprenyl Diphosphate [ Mesophyll plastid]

413. Transport of 2-Methyl-6-solanyl-1,4-benzoquinol from B,c to M,c
   2-Methyl-6-Solanyl-1,4-Benzoquinol [ Bundle sheath cytosol] ⇌ 2-Methyl-6-Solanyl-1,4-Benzoquinol [ Mesophyll cytosol]

414. Transport of 2-Methyl-6-solanyl-1,4-benzoquinol from M,c to M,p
   2-Methyl-6-Solanyl-1,4-Benzoquinol [ Mesophyll cytosol] ⇌ 2-Methyl-6-Solanyl-1,4-Benzoquinol [ Mesophyll plastid]

415. Transport of (2R)-2-Hydroxy-2-methylbutanenitrile from M,c to B,c
   (2R)-2-Hydroxy-2-Methylbutanenitrile [ Mesophyll cytosol] → (2R)-2-Hydroxy-2-Methylbutanenitrile [ Bundle sheath cytosol]

416. Transport of (2R)-2-Hydroxy-2-methylbutanenitrile from B,c to B,p
   (2R)-2-Hydroxy-2-Methylbutanenitrile [ Bundle sheath cytosol] ⇌ (2R)-2-Hydroxy-2-Methylbutanenitrile [ Bundle sheath plastid]

417. Transport of N-methylnicotinium ion from M,c to B,c
   N-Methylnicotinium Ion [ Mesophyll cytosol] → N-Methylnicotinium Ion [ Bundle sheath cytosol]

418. Transport of N-methylnicotinium ion from B,c to B,p
   N-Methylnicotinium Ion [ Bundle sheath cytosol] ⇌ N-Methylnicotinium Ion [ Bundle sheath plastid]

419. Transport of N-methyl-B-alanine from B,c to M,c
   N-Methyl-B-Alanine [ Bundle sheath cytosol] ⇌ N-Methyl-B-Alanine [ Mesophyll cytosol]

420. Transport of N-methyl-B-alanine from M,c to M,p
   N-Methyl-B-Alanine [ Mesophyll cytosol] ⇌ N-Methyl-B-Alanine [ Mesophyll plastid]

421. Transport of 2,3-dehydrokievitone from B,c to M,c
   2,3-Dehydrokievitone [ Bundle sheath cytosol] ⇌ 2,3-Dehydrokievitone [ Mesophyll cytosol]

422. Transport of 2,3-dehydrokievitone from M,c to M,p
   2,3-Dehydrokievitone [ Mesophyll cytosol] ⇌ 2,3-Dehydrokievitone [ Mesophyll plastid]

423. Transport of 6-isobutyl-4-hydroxy-2-pyrone from B,c to M,c
   6-Isobutyl-4-Hydroxy-2-Pyrone [ Bundle sheath cytosol] ⇌ 6-Isobutyl-4-Hydroxy-2-Pyrone [ Mesophyll cytosol]

424. Transport of OH-ACYL-ACP from B,c to M,c
   Oh-Acyl-Acp [ Bundle sheath cytosol] ⇌ Oh-Acyl-Acp [ Mesophyll cytosol]

425. Transport of OH-ACYL-ACP from M,c to M,p
   Oh-Acyl-Acp [ Mesophyll cytosol] ⇌ Oh-Acyl-Acp [ Mesophyll plastid]

426. Transport of Proteins-with-incorrect-disulfides from B,c to M,c
   Proteins-With-Incorrect-Disulfides [ Bundle sheath cytosol] ⇌ Proteins-With-Incorrect-Disulfides [ Mesophyll cytosol]

427. Transport of Proteins-with-incorrect-disulfides from M,c to M,p
   Proteins-With-Incorrect-Disulfides [ Mesophyll cytosol] ⇌ Proteins-With-Incorrect-Disulfides [ Mesophyll plastid]

428. Transport of (glucan)n-1 from B,c to M,c
   (Glucan)N-1 [ Bundle sheath cytosol] ⇌ (Glucan)N-1 [ Mesophyll cytosol]

429. Transport of (glucan)n-1 from M,c to M,p
   (Glucan)N-1 [ Mesophyll cytosol] ⇌ (Glucan)N-1 [ Mesophyll plastid]

430. Transport of (glucan)n from B,c to M,c
   (Glucan)N [ Bundle sheath cytosol] ⇌ (Glucan)N [ Mesophyll cytosol]

431. Transport of (glucan)n from M,c to M,p
   (Glucan)N [ Mesophyll cytosol] ⇌ (Glucan)N [ Mesophyll plastid]

432. Transport of WATER from B,c to B,m
   H2O [ Bundle sheath cytosol] ⇌ H2O [ Bundle sheath mitochondria]

433. Transport of NAD from B,c to B,m
   NAD [ Bundle sheath cytosol] ⇌ NAD [ Bundle sheath mitochondria]

434. Transport of PHOSPHATE-GROUP from B,c to B,m
   Orthophosphate [ Bundle sheath cytosol] ⇌ Orthophosphate [ Bundle sheath mitochondria]

435. Transport of CO-A from B,c to B,m
   CoA [ Bundle sheath cytosol] ⇌ CoA [ Bundle sheath mitochondria]

436. Transport of CARBON-DIOXIDE from B,c to B,m
   CO2 [ Bundle sheath cytosol] ⇌ CO2 [ Bundle sheath mitochondria]

437. Transport of PPI from B,c to B,m
   Diphosphate [ Bundle sheath cytosol] ⇌ Diphosphate [ Bundle sheath mitochondria]

438. Transport of ACET from B,c to B,m
   Acet [ Bundle sheath cytosol] ⇌ Acet [ Bundle sheath mitochondria]

439. Transport of SUC from B,c to B,m
   Suc [ Bundle sheath cytosol] ⇌ Suc [ Bundle sheath mitochondria]

440. Transport of FORMALDEHYDE from B,c to B,m
   Formaldehyde [ Bundle sheath cytosol] ⇌ Formaldehyde [ Bundle sheath mitochondria]

441. Transport of L-ORNITHINE from B,c to B,m
   L-Ornithine [ Bundle sheath cytosol] ⇌ L-Ornithine [ Bundle sheath mitochondria]

442. Transport of SUC-COA from B,c to B,m
   Suc-CoA [ Bundle sheath cytosol] ⇌ Suc-CoA [ Bundle sheath mitochondria]

443. Transport of CYS from B,c to B,m
   Cys [ Bundle sheath cytosol] ⇌ Cys [ Bundle sheath mitochondria]

444. Transport of PROPIONYL-COA from B,c to B,m
   Propanoyl-CoA [ Bundle sheath cytosol] ⇌ Propanoyl-CoA [ Bundle sheath mitochondria]

445. Transport of FUM from B,c to B,m
   Fum [ Bundle sheath cytosol] ⇌ Fum [ Bundle sheath mitochondria]

446. Transport of LEU from B,c to B,m
   L-Leucine [ Bundle sheath cytosol] ⇌ L-Leucine [ Bundle sheath mitochondria]

447. Transport of 2-KETO-ISOVALERATE from B,m to B,c
   2-Keto-Isovalerate [ Bundle sheath mitochondria] → 2-Keto-Isovalerate [ Bundle sheath cytosol]

448. Transport of 3-KETOBUTYRATE from B,c to B,m
   3-Ketobutyrate [ Bundle sheath cytosol] ⇌ 3-Ketobutyrate [ Bundle sheath mitochondria]

449. Transport of CARBAMOYL-P from B,c to B,m
   Carbamoyl Phosphate [ Bundle sheath cytosol] ⇌ Carbamoyl Phosphate [ Bundle sheath mitochondria]

450. Transport of 5-METHYLTHIOADENOSINE from B,m to B,c
   5-Methylthioadenosine [ Bundle sheath mitochondria] → 5-Methylthioadenosine [ Bundle sheath cytosol]

451. Transport of 5-METHYLTHIOADENOSINE from B,c to B,p
   5-Methylthioadenosine [ Bundle sheath cytosol] ⇌ 5-Methylthioadenosine [ Bundle sheath plastid]

452. Transport of VAL from B,c to B,m
   L-Valine [ Bundle sheath cytosol] ⇌ L-Valine [ Bundle sheath mitochondria]

453. Transport of CHOLESTEROL from B,m to B,c
   Cholesterol [ Bundle sheath mitochondria] → Cholesterol [ Bundle sheath cytosol]

454. BSC Exchange of CHOLESTEROL
   Cholesterol [ Bundle sheath cytosol] → Cholesterol [ Leaf]

455. Transport of G3P from B,m to B,c
   3-Phospho-D-Glycerate [ Bundle sheath mitochondria] → 3-Phospho-D-Glycerate [ Bundle sheath cytosol]

456. Transport of G3P from B,c to M,c
   3-Phospho-D-Glycerate [ Bundle sheath cytosol] → 3-Phospho-D-Glycerate [ Mesophyll cytosol]

457. Transport of G3P from M,c to M,m
   3-Phospho-D-Glycerate [ Mesophyll cytosol] ⇌ 3-Phospho-D-Glycerate [ Mesophyll mitochondria]

458. Transport of G3P from M,c to M,p
   Orthophosphate [ Mesophyll plastid] + 3-Phospho-D-Glycerate [ Mesophyll cytosol] → Orthophosphate [ Mesophyll cytosol] + 3-Phospho-D-Glycerate [ Mesophyll plastid]

459. Transport of MALONATE-S-ALD from B,c to B,m
   3-Oxopropanoate [ Bundle sheath cytosol] ⇌ 3-Oxopropanoate [ Bundle sheath mitochondria]

460. Transport of SUCC-S-ALD from B,m to B,c
   Succ-S-Ald [ Bundle sheath mitochondria] → Succ-S-Ald [ Bundle sheath cytosol]

461. Transport of 2K-4CH3-PENTANOATE from B,c to B,m
   2K-4Ch3-Pentanoate [ Bundle sheath cytosol] ⇌ 2K-4Ch3-Pentanoate [ Bundle sheath mitochondria]

462. Transport of HOMO-SER from B,m to B,c
   Homo-Ser [ Bundle sheath mitochondria] → Homo-Ser [ Bundle sheath cytosol]

463. Transport of HOMO-SER from B,c to B,x
   Homo-Ser [ Bundle sheath cytosol] ⇌ Homo-Ser [ Bundle Sheath Peroxisome]

464. Transport of 2K-ADIPATE from B,c to B,m
   2-Oxoadipate [ Bundle sheath cytosol] ⇌ 2-Oxoadipate [ Bundle sheath mitochondria]

465. Transport of 3-HYDROXY-3-METHYL-GLUTARYL-COA from B,c to B,m
   (S)-3-Hydroxy-3-Methylglutaryl-CoA [ Bundle sheath cytosol] ⇌ (S)-3-Hydroxy-3-Methylglutaryl-CoA [ Bundle sheath mitochondria]

466. Transport of ITACONATE from B,m to B,c
   Itaconate [ Bundle sheath mitochondria] → Itaconate [ Bundle sheath cytosol]

467. BSC Exchange of ITACONATE
   Itaconate [ Bundle sheath cytosol] → Itaconate [ Leaf]

468. Transport of GLUTARYL-COA from B,c to B,m
   Glutaryl-CoA [ Bundle sheath cytosol] ⇌ Glutaryl-CoA [ Bundle sheath mitochondria]

469. Transport of 4-AMINO-BUTYRALDEHYDE from B,c to B,m
   4-Amino-Butyraldehyde [ Bundle sheath cytosol] ⇌ 4-Amino-Butyraldehyde [ Bundle sheath mitochondria]

470. Transport of GLYCERALD from B,c to B,m
   D-Glyceraldehyde [ Bundle sheath cytosol] ⇌ D-Glyceraldehyde [ Bundle sheath mitochondria]

471. Transport of ISOBUTYRYL-COA from B,c to B,m
   2-Methylpropanoyl-CoA [ Bundle sheath cytosol] ⇌ 2-Methylpropanoyl-CoA [ Bundle sheath mitochondria]

472. Transport of 4-Hydroxybenzaldehyde from B,c to B,m
   4-Hydroxybenzaldehyde [ Bundle sheath cytosol] ⇌ 4-Hydroxybenzaldehyde [ Bundle sheath mitochondria]

473. Transport of INDOLE_ACETALDEHYDE from B,c to B,m
   Indole_Acetaldehyde [ Bundle sheath cytosol] ⇌ Indole_Acetaldehyde [ Bundle sheath mitochondria]

474. Transport of (S)-Methylmalonyl-CoA from B,c to B,m
   (S)-Methylmalonyl-CoA [ Bundle sheath cytosol] ⇌ (S)-Methylmalonyl-CoA [ Bundle sheath mitochondria]

475. Transport of D-SERINE from B,m to B,c
   D-Serine [ Bundle sheath mitochondria] → D-Serine [ Bundle sheath cytosol]

476. BSC Exchange of D-SERINE
   D-Serine [ Bundle sheath cytosol] → D-Serine [ Leaf]

477. Transport of NICOTINE from B,c to B,m
   Nicotine [ Bundle sheath cytosol] ⇌ Nicotine [ Bundle sheath mitochondria]

478. Transport of ACRYLYL-COA from B,c to B,m
   Acrylyl-CoA [ Bundle sheath cytosol] ⇌ Acrylyl-CoA [ Bundle sheath mitochondria]

479. Transport of ACETYLSERINE from B,c to B,m
   Acetylserine [ Bundle sheath cytosol] ⇌ Acetylserine [ Bundle sheath mitochondria]

480. Transport of 1,3-Diaminopropane from B,m to B,c
   1,3-Diaminopropane [ Bundle sheath mitochondria] → 1,3-Diaminopropane [ Bundle sheath cytosol]

481. Transport of NN-DIMETHYLANILINE-N-OXIDE from B,c to B,m
   N,N-Dimethylaniline N-Oxide [ Bundle sheath cytosol] ⇌ N,N-Dimethylaniline N-Oxide [ Bundle sheath mitochondria]

482. Transport of (R)-Methylmalonyl-CoA from B,c to B,m
   (R)-Methylmalonyl-CoA [ Bundle sheath cytosol] ⇌ (R)-Methylmalonyl-CoA [ Bundle sheath mitochondria]

483. Transport of H2CO3 from B,c to B,m
   Carbonic Acid [ Bundle sheath cytosol] ⇌ Carbonic Acid [ Bundle sheath mitochondria]

484. Transport of 1-Octanal from B,m to B,c
   1-Octanal [ Bundle sheath mitochondria] → 1-Octanal [ Bundle sheath cytosol]

485. Transport of 1-Octanal from B,c to M,c
   1-Octanal [ Bundle sheath cytosol] ⇌ 1-Octanal [ Mesophyll cytosol]

486. Transport of Lipoylprotein from B,c to B,m
   Lipoylprotein [ Bundle sheath cytosol] ⇌ Lipoylprotein [ Bundle sheath mitochondria]

487. Transport of 2-Hydroxyglutarate from B,c to B,m
   2-Hydroxyglutarate [ Bundle sheath cytosol] ⇌ 2-Hydroxyglutarate [ Bundle sheath mitochondria]

488. Transport of CONIFERYL-ALDEHYDE from B,c to B,m
   Coniferyl Aldehyde [ Bundle sheath cytosol] ⇌ Coniferyl Aldehyde [ Bundle sheath mitochondria]

489. Transport of 4-IMIDAZOLEACETATE from B,c to B,m
   4-Imidazoleacetate [ Bundle sheath cytosol] ⇌ 4-Imidazoleacetate [ Bundle sheath mitochondria]

490. Transport of NN-DIMETHYLANILINE from B,c to B,m
   N,N-Dimethylaniline [ Bundle sheath cytosol] ⇌ N,N-Dimethylaniline [ Bundle sheath mitochondria]

491. Transport of ISOVALERYL-COA from B,c to B,m
   3-Methylbutanoyl-CoA [ Bundle sheath cytosol] ⇌ 3-Methylbutanoyl-CoA [ Bundle sheath mitochondria]

492. Transport of 4-Acetamidobutanoate from B,c to B,m
   4-Acetamidobutanoate [ Bundle sheath cytosol] ⇌ 4-Acetamidobutanoate [ Bundle sheath mitochondria]

493. Transport of Dihydrolipoylprotein from B,c to B,m
   Dihydrolipoylprotein [ Bundle sheath cytosol] ⇌ Dihydrolipoylprotein [ Bundle sheath mitochondria]

494. Transport of 5-P-BETA-D-RIBOSYL-AMINE from B,c to B,m
   5-P-Beta-D-Ribosyl-Amine [ Bundle sheath cytosol] ⇌ 5-P-Beta-D-Ribosyl-Amine [ Bundle sheath mitochondria]

495. Transport of SHIKIMATE-5P from B,c to B,m
   Shikimate 3-Phosphate [ Bundle sheath cytosol] ⇌ Shikimate 3-Phosphate [ Bundle sheath mitochondria]

496. Transport of L-3-Amino-isobutanoate from B,m to B,c
   L-3-Amino-Isobutanoate [ Bundle sheath mitochondria] → L-3-Amino-Isobutanoate [ Bundle sheath cytosol]

497. BSC Exchange of L-3-Amino-isobutanoate
   L-3-Amino-Isobutanoate [ Bundle sheath cytosol] → L-3-Amino-Isobutanoate [ Leaf]

498. Transport of METHACRYLYL-COA from B,c to B,m
   2-Methylprop-2-Enoyl-CoA [ Bundle sheath cytosol] ⇌ 2-Methylprop-2-Enoyl-CoA [ Bundle sheath mitochondria]

499. Transport of 2-TRANS6-TRANS-FARNESAL from B,m to B,c
   2-Trans,6-Trans-Farnesal [ Bundle sheath mitochondria] → 2-Trans,6-Trans-Farnesal [ Bundle sheath cytosol]

500. Transport of 2-TRANS6-TRANS-FARNESAL from B,c to M,c
   2-Trans,6-Trans-Farnesal [ Bundle sheath cytosol] ⇌ 2-Trans,6-Trans-Farnesal [ Mesophyll cytosol]

501. Transport of ADENYLOSUCC from B,c to B,m
   Adenylosucc [ Bundle sheath cytosol] ⇌ Adenylosucc [ Bundle sheath mitochondria]

502. Transport of (2S)-2-Isopropyl-3-oxosuccinate from B,c to B,m
   (2S)-2-Isopropyl-3-Oxosuccinate [ Bundle sheath cytosol] ⇌ (2S)-2-Isopropyl-3-Oxosuccinate [ Bundle sheath mitochondria]

503. Transport of AICAR from B,c to B,m
   1-(5'-Phosphoribosyl)-5-Amino-4-Imidazolecarboxamide [ Bundle sheath cytosol] ⇌ 1-(5'-Phosphoribosyl)-5-Amino-4-Imidazolecarboxamide [ Bundle sheath mitochondria]

504. Transport of P-RIBOSYL-4-SUCCCARB-AMINOIMIDAZOLE from B,c to B,m
   1-(5'-Phosphoribosyl)-5-Amino-4-(N-Succinocarboxamide)-Imidazole [ Bundle sheath cytosol] ⇌ 1-(5'-Phosphoribosyl)-5-Amino-4-(N-Succinocarboxamide)-Imidazole [ Bundle sheath mitochondria]

505. Transport of IMIDAZOLE_ACETALDEHYDE from B,c to B,m
   Imidazole_Acetaldehyde [ Bundle sheath cytosol] ⇌ Imidazole_Acetaldehyde [ Bundle sheath mitochondria]

506. Transport of 3-Methoxy-4-hydroxyphenylglycolaldehyde from B,c to B,m
   3-Methoxy-4-Hydroxyphenylglycolaldehyde [ Bundle sheath cytosol] ⇌ 3-Methoxy-4-Hydroxyphenylglycolaldehyde [ Bundle sheath mitochondria]

507. Transport of 5-HYDROXYINDOLE_ACETALDEHYDE from B,c to B,m
   5-Hydroxyindole_Acetaldehyde [ Bundle sheath cytosol] ⇌ 5-Hydroxyindole_Acetaldehyde [ Bundle sheath mitochondria]

508. Transport of 5-HYDROXYINDOLE_ACETATE from B,c to B,m
   5-Hydroxyindole_Acetate [ Bundle sheath cytosol] ⇌ 5-Hydroxyindole_Acetate [ Bundle sheath mitochondria]

509. Transport of 3-Aminopropanal from B,m to B,c
   3-Aminopropanal [ Bundle sheath mitochondria] → 3-Aminopropanal [ Bundle sheath cytosol]

510. Transport of N4-Acetylaminobutanal from B,c to B,m
   N4-Acetylaminobutanal [ Bundle sheath cytosol] ⇌ N4-Acetylaminobutanal [ Bundle sheath mitochondria]

511. Transport of D-4-Hydroxy-2-oxoglutarate from B,c to B,m
   D-4-Hydroxy-2-Oxoglutarate [ Bundle sheath cytosol] ⇌ D-4-Hydroxy-2-Oxoglutarate [ Bundle sheath mitochondria]

512. Transport of L-erythro-4-Hydroxyglutamate from B,m to B,c
   L-Erythro-4-Hydroxyglutamate [ Bundle sheath mitochondria] → L-Erythro-4-Hydroxyglutamate [ Bundle sheath cytosol]

513. Transport of L-erythro-4-Hydroxyglutamate from B,c to B,p
   L-Erythro-4-Hydroxyglutamate [ Bundle sheath cytosol] ⇌ L-Erythro-4-Hydroxyglutamate [ Bundle sheath plastid]

514. Transport of L-erythro-4-Hydroxyglutamate from B,c to B,x
   L-Erythro-4-Hydroxyglutamate [ Bundle sheath cytosol] ⇌ L-Erythro-4-Hydroxyglutamate [ Bundle Sheath Peroxisome]

515. Transport of Acetyl adenylate from B,c to B,m
   Acetyl Adenylate [ Bundle sheath cytosol] ⇌ Acetyl Adenylate [ Bundle sheath mitochondria]

516. Transport of (S)-3-Hydroxyisobutyryl-CoA from B,c to B,m
   (S)-3-Hydroxyisobutyryl-CoA [ Bundle sheath cytosol] ⇌ (S)-3-Hydroxyisobutyryl-CoA [ Bundle sheath mitochondria]

517. Transport of (S)-3-Hydroxyisobutyrate from B,c to B,m
   (S)-3-Hydroxyisobutyrate [ Bundle sheath cytosol] ⇌ (S)-3-Hydroxyisobutyrate [ Bundle sheath mitochondria]

518. Transport of CH3-MALONATE-S-ALD from B,c to B,m
   (S)-Methylmalonate Semialdehyde [ Bundle sheath cytosol] ⇌ (S)-Methylmalonate Semialdehyde [ Bundle sheath mitochondria]

519. Transport of [Dihydrolipoyllysine-residue succinyltransferase] S-glutaryldihydrolipoyllysine from B,c to B,m
   [Dihydrolipoyllysine-Residue Succinyltransferase] S-Glutaryldihydrolipoyllysine [ Bundle sheath cytosol] ⇌ [Dihydrolipoyllysine-Residue Succinyltransferase] S-Glutaryldihydrolipoyllysine [ Bundle sheath mitochondria]

520. Transport of Octanoic acid from B,m to B,c
   Octanoic Acid [ Bundle sheath mitochondria] → Octanoic Acid [ Bundle sheath cytosol]

521. Transport of Enzyme N6-(lipoyl)lysine from B,c to B,m
   Enzyme N6-(Lipoyl)Lysine [ Bundle sheath cytosol] ⇌ Enzyme N6-(Lipoyl)Lysine [ Bundle sheath mitochondria]

522. Transport of Enzyme N6-(dihydrolipoyl)lysine from B,c to B,m
   Enzyme N6-(Dihydrolipoyl)Lysine [ Bundle sheath cytosol] ⇌ Enzyme N6-(Dihydrolipoyl)Lysine [ Bundle sheath mitochondria]

523. Transport of [Dihydrolipoyllysine-residue succinyltransferase] S-succinyldihydrolipoyllysine from B,c to B,m
   [Dihydrolipoyllysine-Residue Succinyltransferase] S-Succinyldihydrolipoyllysine [ Bundle sheath cytosol] ⇌ [Dihydrolipoyllysine-Residue Succinyltransferase] S-Succinyldihydrolipoyllysine [ Bundle sheath mitochondria]

524. Transport of Farnesoic acid from B,m to B,c
   Farnesoic Acid [ Bundle sheath mitochondria] → Farnesoic Acid [ Bundle sheath cytosol]

525. Transport of DMSP-aldehyde from B,c to B,m
   Dmsp-Aldehyde [ Bundle sheath cytosol] ⇌ Dmsp-Aldehyde [ Bundle sheath mitochondria]

526. Transport of 2-hydroxynicotine from B,c to B,m
   2-Hydroxynicotine [ Bundle sheath cytosol] ⇌ 2-Hydroxynicotine [ Bundle sheath mitochondria]

527. Transport of 6-isobutyl-4-hydroxy-2-pyrone from B,c to B,m
   6-Isobutyl-4-Hydroxy-2-Pyrone [ Bundle sheath cytosol] ⇌ 6-Isobutyl-4-Hydroxy-2-Pyrone [ Bundle sheath mitochondria]

528. Transport of WATER from M,c to M,m
   H2O [ Mesophyll cytosol] ⇌ H2O [ Mesophyll mitochondria]

529. Transport of NAD from M,c to M,m
   NAD [ Mesophyll cytosol] ⇌ NAD [ Mesophyll mitochondria]

530. Transport of PHOSPHATE-GROUP from M,m to M,c
   Orthophosphate [ Mesophyll mitochondria] → Orthophosphate [ Mesophyll cytosol]

531. Transport of CO-A from M,c to M,m
   CoA [ Mesophyll cytosol] ⇌ CoA [ Mesophyll mitochondria]

532. Transport of CARBON-DIOXIDE from M,c to M,m
   CO2 [ Mesophyll cytosol] ⇌ CO2 [ Mesophyll mitochondria]

533. Transport of PPI from M,c to M,m
   Diphosphate [ Mesophyll cytosol] ⇌ Diphosphate [ Mesophyll mitochondria]

534. Transport of GLT from M,m to M,c
   Glt [ Mesophyll mitochondria] → Glt [ Mesophyll cytosol]

535. Transport of ACET from M,c to M,m
   Acet [ Mesophyll cytosol] ⇌ Acet [ Mesophyll mitochondria]

536. Transport of SUC from M,c to M,m
   Suc [ Mesophyll cytosol] ⇌ Suc [ Mesophyll mitochondria]

537. Transport of PROPIONYL-COA from M,c to M,m
   Propanoyl-CoA [ Mesophyll cytosol] ⇌ Propanoyl-CoA [ Mesophyll mitochondria]

538. Transport of 2-OXOBUTANOATE from M,m to M,c
   2-Oxobutanoate [ Mesophyll mitochondria] → 2-Oxobutanoate [ Mesophyll cytosol]

539. Transport of GLYCEROL from M,c to M,m
   Glycerol [ Mesophyll cytosol] ⇌ Glycerol [ Mesophyll mitochondria]

540. Transport of FUM from M,c to M,m
   Fum [ Mesophyll cytosol] ⇌ Fum [ Mesophyll mitochondria]

541. Transport of LEU from M,c to M,m
   L-Leucine [ Mesophyll cytosol] ⇌ L-Leucine [ Mesophyll mitochondria]

542. Transport of PRO from B,m to M,m
   L-Proline [ Bundle sheath mitochondria] → L-Proline [ Mesophyll mitochondria]

543. Transport of MAL from M,c to M,m
   (S)-Malate [ Mesophyll cytosol] ⇌ (S)-Malate [ Mesophyll mitochondria]

544. Transport of 3-KETOBUTYRATE from M,c to M,m
   3-Ketobutyrate [ Mesophyll cytosol] ⇌ 3-Ketobutyrate [ Mesophyll mitochondria]

545. Transport of 5-METHYLTHIOADENOSINE from M,m to M,c
   5-Methylthioadenosine [ Mesophyll mitochondria] → 5-Methylthioadenosine [ Mesophyll cytosol]

546. Transport of VAL from M,c to M,m
   L-Valine [ Mesophyll cytosol] ⇌ L-Valine [ Mesophyll mitochondria]

547. Transport of CHOLESTEROL from M,m to M,c
   Cholesterol [ Mesophyll mitochondria] → Cholesterol [ Mesophyll cytosol]

548. MC Exchange of CHOLESTEROL
   Cholesterol [ Mesophyll cytosol] → Cholesterol [ Leaf]

549. Transport of Nucleoside-Triphosphates from M,c to M,m
   Nucleoside Triphosphate [ Mesophyll cytosol] ⇌ Nucleoside Triphosphate [ Mesophyll mitochondria]

550. Transport of SUCC-S-ALD from M,m to M,c
   Succ-S-Ald [ Mesophyll mitochondria] → Succ-S-Ald [ Mesophyll cytosol]

551. Transport of SUCC-S-ALD from M,c to M,p
   Succ-S-Ald [ Mesophyll cytosol] ⇌ Succ-S-Ald [ Mesophyll plastid]

552. Transport of GLYCERATE from M,c to M,m
   D-Glycerate [ Mesophyll cytosol] ⇌ D-Glycerate [ Mesophyll mitochondria]

553. Transport of 2K-ADIPATE from M,c to M,m
   2-Oxoadipate [ Mesophyll cytosol] ⇌ 2-Oxoadipate [ Mesophyll mitochondria]

554. Transport of INDOLE_PYRUVATE from M,c to M,m
   Indole_Pyruvate [ Mesophyll cytosol] ⇌ Indole_Pyruvate [ Mesophyll mitochondria]

555. Transport of 3-HYDROXY-3-METHYL-GLUTARYL-COA from M,c to M,m
   (S)-3-Hydroxy-3-Methylglutaryl-CoA [ Mesophyll cytosol] ⇌ (S)-3-Hydroxy-3-Methylglutaryl-CoA [ Mesophyll mitochondria]

556. Transport of ILE from M,c to M,m
   Ile [ Mesophyll cytosol] ⇌ Ile [ Mesophyll mitochondria]

557. Transport of ITACONATE from M,m to M,c
   Itaconate [ Mesophyll mitochondria] → Itaconate [ Mesophyll cytosol]

558. MC Exchange of ITACONATE
   Itaconate [ Mesophyll cytosol] → Itaconate [ Leaf]

559. Transport of SHIKIMATE from M,c to M,m
   Shikimate [ Mesophyll cytosol] ⇌ Shikimate [ Mesophyll mitochondria]

560. Transport of ISOBUTYRYL-COA from M,c to M,m
   2-Methylpropanoyl-CoA [ Mesophyll cytosol] ⇌ 2-Methylpropanoyl-CoA [ Mesophyll mitochondria]

561. Transport of 4-Hydroxybenzaldehyde from M,c to M,m
   4-Hydroxybenzaldehyde [ Mesophyll cytosol] ⇌ 4-Hydroxybenzaldehyde [ Mesophyll mitochondria]

562. Transport of INDOLE_ACETALDEHYDE from M,c to M,m
   Indole_Acetaldehyde [ Mesophyll cytosol] ⇌ Indole_Acetaldehyde [ Mesophyll mitochondria]

563. Transport of (S)-Methylmalonyl-CoA from M,c to M,m
   (S)-Methylmalonyl-CoA [ Mesophyll cytosol] ⇌ (S)-Methylmalonyl-CoA [ Mesophyll mitochondria]

564. Transport of D-SERINE from M,m to M,c
   D-Serine [ Mesophyll mitochondria] → D-Serine [ Mesophyll cytosol]

565. MC Exchange of D-SERINE
   D-Serine [ Mesophyll cytosol] → D-Serine [ Leaf]

566. Transport of L-GLUTAMATE_GAMMA-SEMIALDEHYDE from M,m to M,c
   L-Glutamate 5-Semialdehyde [ Mesophyll mitochondria] → L-Glutamate 5-Semialdehyde [ Mesophyll cytosol]

567. Transport of (R)-Methylmalonyl-CoA from M,c to M,m
   (R)-Methylmalonyl-CoA [ Mesophyll cytosol] ⇌ (R)-Methylmalonyl-CoA [ Mesophyll mitochondria]

568. Transport of H2CO3 from M,c to M,m
   Carbonic Acid [ Mesophyll cytosol] ⇌ Carbonic Acid [ Mesophyll mitochondria]

569. Transport of 1-Octanal from M,m to M,c
   1-Octanal [ Mesophyll mitochondria] → 1-Octanal [ Mesophyll cytosol]

570. Transport of Lipoylprotein from M,c to M,m
   Lipoylprotein [ Mesophyll cytosol] ⇌ Lipoylprotein [ Mesophyll mitochondria]

571. Transport of 4-IMIDAZOLEACETATE from M,c to M,m
   4-Imidazoleacetate [ Mesophyll cytosol] ⇌ 4-Imidazoleacetate [ Mesophyll mitochondria]

572. Transport of ISOVALERYL-COA from M,c to M,m
   3-Methylbutanoyl-CoA [ Mesophyll cytosol] ⇌ 3-Methylbutanoyl-CoA [ Mesophyll mitochondria]

573. Transport of 4-Acetamidobutanoate from M,c to M,m
   4-Acetamidobutanoate [ Mesophyll cytosol] ⇌ 4-Acetamidobutanoate [ Mesophyll mitochondria]

574. Transport of 5-P-BETA-D-RIBOSYL-AMINE from M,c to M,m
   5-P-Beta-D-Ribosyl-Amine [ Mesophyll cytosol] ⇌ 5-P-Beta-D-Ribosyl-Amine [ Mesophyll mitochondria]

575. Transport of SHIKIMATE-5P from M,c to M,m
   Shikimate 3-Phosphate [ Mesophyll cytosol] ⇌ Shikimate 3-Phosphate [ Mesophyll mitochondria]

576. Transport of L-3-Amino-isobutanoate from M,m to M,c
   L-3-Amino-Isobutanoate [ Mesophyll mitochondria] → L-3-Amino-Isobutanoate [ Mesophyll cytosol]

577. MC Exchange of L-3-Amino-isobutanoate
   L-3-Amino-Isobutanoate [ Mesophyll cytosol] → L-3-Amino-Isobutanoate [ Leaf]

578. Transport of 2-TRANS6-TRANS-FARNESAL from M,m to M,c
   2-Trans,6-Trans-Farnesal [ Mesophyll mitochondria] → 2-Trans,6-Trans-Farnesal [ Mesophyll cytosol]

579. Transport of ADENYLOSUCC from M,c to M,m
   Adenylosucc [ Mesophyll cytosol] ⇌ Adenylosucc [ Mesophyll mitochondria]

580. Transport of (2S)-2-Isopropyl-3-oxosuccinate from M,c to M,m
   (2S)-2-Isopropyl-3-Oxosuccinate [ Mesophyll cytosol] ⇌ (2S)-2-Isopropyl-3-Oxosuccinate [ Mesophyll mitochondria]

581. Transport of AICAR from M,c to M,m
   1-(5'-Phosphoribosyl)-5-Amino-4-Imidazolecarboxamide [ Mesophyll cytosol] ⇌ 1-(5'-Phosphoribosyl)-5-Amino-4-Imidazolecarboxamide [ Mesophyll mitochondria]

582. Transport of P-RIBOSYL-4-SUCCCARB-AMINOIMIDAZOLE from M,c to M,m
   1-(5'-Phosphoribosyl)-5-Amino-4-(N-Succinocarboxamide)-Imidazole [ Mesophyll cytosol] ⇌ 1-(5'-Phosphoribosyl)-5-Amino-4-(N-Succinocarboxamide)-Imidazole [ Mesophyll mitochondria]

583. Transport of IMIDAZOLE_ACETALDEHYDE from M,c to M,m
   Imidazole_Acetaldehyde [ Mesophyll cytosol] ⇌ Imidazole_Acetaldehyde [ Mesophyll mitochondria]

584. Transport of 3-SULFINYL-PYRUVATE from M,m to M,c
   3-Sulfinyl-Pyruvate [ Mesophyll mitochondria] → 3-Sulfinyl-Pyruvate [ Mesophyll cytosol]

585. Transport of VANILLYL_MANDELATE from M,c to M,m
   3-Methoxy-4-Hydroxymandelate [ Mesophyll cytosol] ⇌ 3-Methoxy-4-Hydroxymandelate [ Mesophyll mitochondria]

586. Transport of 5-HYDROXYINDOLE_ACETATE from M,c to M,m
   5-Hydroxyindole_Acetate [ Mesophyll cytosol] ⇌ 5-Hydroxyindole_Acetate [ Mesophyll mitochondria]

587. Transport of D-4-Hydroxy-2-oxoglutarate from M,c to M,m
   D-4-Hydroxy-2-Oxoglutarate [ Mesophyll cytosol] ⇌ D-4-Hydroxy-2-Oxoglutarate [ Mesophyll mitochondria]

588. Transport of L-erythro-4-Hydroxyglutamate from M,c to M,m
   L-Erythro-4-Hydroxyglutamate [ Mesophyll cytosol] ⇌ L-Erythro-4-Hydroxyglutamate [ Mesophyll mitochondria]

589. Transport of Acetyl adenylate from M,c to M,m
   Acetyl Adenylate [ Mesophyll cytosol] ⇌ Acetyl Adenylate [ Mesophyll mitochondria]

590. Transport of CH3-MALONATE-S-ALD from M,c to M,m
   (S)-Methylmalonate Semialdehyde [ Mesophyll cytosol] ⇌ (S)-Methylmalonate Semialdehyde [ Mesophyll mitochondria]

591. Transport of Octanoic acid from M,m to M,c
   Octanoic Acid [ Mesophyll mitochondria] → Octanoic Acid [ Mesophyll cytosol]

592. Transport of Octanoic acid from M,c to B,c
   Octanoic Acid [ Mesophyll cytosol] → Octanoic Acid [ Bundle sheath cytosol]

593. Transport of Farnesoic acid from M,m to M,c
   Farnesoic Acid [ Mesophyll mitochondria] → Farnesoic Acid [ Mesophyll cytosol]

594. Transport of Farnesoic acid from M,c to B,c
   Farnesoic Acid [ Mesophyll cytosol] → Farnesoic Acid [ Bundle sheath cytosol]

595. Transport of DMSP-aldehyde from M,c to M,m
   Dmsp-Aldehyde [ Mesophyll cytosol] ⇌ Dmsp-Aldehyde [ Mesophyll mitochondria]

596. Transport of THF-GLU-N from M,m to M,c
   Tetrahydrofolyl-[Glu](N) [ Mesophyll mitochondria] → Tetrahydrofolyl-[Glu](N) [ Mesophyll cytosol]

597. Transport of THF-GLU-N from M,c to M,v
   Tetrahydrofolyl-[Glu](N) [ Mesophyll cytosol] → Tetrahydrofolyl-[Glu](N) [ Mesophyll vacuole]

598. Transport of ADENOSYL-HOMO-CYS from B,c to B,p
   Adenosyl-Homo-Cys [ Bundle sheath cytosol] → Adenosyl-Homo-Cys [ Bundle sheath plastid]

599. Transport of TREHALOSE from B,p to B,c
   Alpha,Alpha-Trehalose [ Bundle sheath plastid] → Alpha,Alpha-Trehalose [ Bundle sheath cytosol]

600. BSC Exchange of TREHALOSE
   Alpha,Alpha-Trehalose [ Bundle sheath cytosol] → Alpha,Alpha-Trehalose [ Leaf]

601. Transport of WATER from B,c to B,p
   H2O [ Bundle sheath cytosol] ⇌ H2O [ Bundle sheath plastid]

602. Transport of NADPH from B,c to B,p
   NADPH [ Bundle sheath cytosol] ⇌ NADPH [ Bundle sheath plastid]

603. Transport of Oxygen from B,c to B,p
   Oxygen [ Bundle sheath cytosol] ⇌ Oxygen [ Bundle sheath plastid]

604. Transport of CARBON-DIOXIDE from B,c to B,p
   CO2 [ Bundle sheath cytosol] ⇌ CO2 [ Bundle sheath plastid]

605. Transport of AMMONIA from B,c to B,p
   Ammonia [ Bundle sheath cytosol] → Ammonia [ Bundle sheath plastid]

606. Transport of UDP from B,c to B,p
   UDP [ Bundle sheath cytosol] → UDP [ Bundle sheath plastid]

607. Transport of AMP from B,p to B,c
   AMP [ Bundle sheath plastid] ⇌ AMP [ Bundle sheath cytosol]

608. Transport of PYRUVATE from B,p to B,p
   H+ [ Bundle sheath plastid] + Pyruvate [ Bundle sheath plastid] → Pyruvate [ Bundle sheath cytosol] + H+ [ Bundle sheath cytosol]

609. BSC Exchange of PYRUVATE
   Pyruvate [ Bundle sheath cytosol] → Pyruvate [ Leaf]

610. Transport of PYRUVATE from B,c to M,c
   Pyruvate [ Bundle sheath cytosol] → Pyruvate [ Mesophyll cytosol]

611. MC Exchange of PYRUVATE
   Pyruvate [ Mesophyll cytosol] → Pyruvate [ Leaf]

612. Transport of PYRUVATE from M,c to M,m
   Pyruvate [ Mesophyll cytosol] ⇌ Pyruvate [ Mesophyll mitochondria]

613. Transport of PYRUVATE from M,c to M,c
   Pyruvate [ Mesophyll cytosol] + H+ [ Mesophyll cytosol] → H+ [ Mesophyll plastid] + Pyruvate [ Mesophyll plastid]

614. Transport of PYRUVATE from B,c to B,m
   Pyruvate [ Bundle sheath cytosol] ⇌ Pyruvate [ Bundle sheath mitochondria]

615. Transport of Iron from B,c to B,p
   Iron [ Bundle sheath cytosol] → Iron [ Bundle sheath plastid]

616. Transport of ACETYL-COA from B,c to B,p
   Acetyl-CoA [ Bundle sheath cytosol] ⇌ Acetyl-CoA [ Bundle sheath plastid]

617. Transport of GLT from B,c to B,p
   Glt [ Bundle sheath cytosol] ⇌ Glt [ Bundle sheath plastid]

618. Transport of ALPHA-GLUCOSE from B,p to B,c
   Alpha-Glucose [ Bundle sheath plastid] → Alpha-Glucose [ Bundle sheath cytosol]

619. Transport of PROTOHEME from B,c to B,p
   Heme [ Bundle sheath cytosol] ⇌ Heme [ Bundle sheath plastid]

620. Transport of OXALACETIC_ACID from B,c to B,p
   Oxalacetic_Acid [ Bundle sheath cytosol] ⇌ Oxalacetic_Acid [ Bundle sheath plastid]

621. Transport of GLY from B,p to B,c
   Gly [ Bundle sheath plastid] → Gly [ Bundle sheath cytosol]

622. BSC Exchange of GLY
   Gly [ Bundle sheath cytosol] → Gly [ Leaf]

623. Transport of GLY from B,c to M,c
   Gly [ Bundle sheath cytosol] → Gly [ Mesophyll cytosol]

624. MC Exchange of GLY
   Gly [ Mesophyll cytosol] → Gly [ Leaf]

625. Transport of GLY from B,c to B,m
   Gly [ Bundle sheath cytosol] ⇌ Gly [ Bundle sheath mitochondria]

626. Transport of ACYL-COA from B,c to B,p
   Acyl-CoA [ Bundle sheath cytosol] ⇌ Acyl-CoA [ Bundle sheath plastid]

627. Transport of L-ALPHA-ALANINE from B,p to B,c
   L-Alanine [ Bundle sheath plastid] → L-Alanine [ Bundle sheath cytosol]

Subsystem: Transport